# De Novo Triacylglycerol Biosynthesis TG(22:0/18:2(9Z,12Z)/18:4(6Z,9Z,12Z,15Z)) (PW171338)

Organism: Rattus norvegicus
Category: Metabolic
Propagated by homology from PW020700

## Description
A triglyceride (TG, triacylglycerol, TAG, or triacylglyceride) is an ester derived from glycerol and three fatty acids. Triglycerides are the main constituents of body fat in humans and other animals, as well as vegetable fat. They are also present in the blood to enable the bidirectional transference of adipose fat and blood glucose from the liver, and are a major component of human skin oils. (Wikipedia) De novo biosynthesis of triglycerides is also known as the phosphatidic acid pathway, and it is mainly associated with the liver and adipose tissue. All membrane-localized enzymes are coloured dark green in the image. First, dihydroxyacetone phosphate (or glycerone phosphate) from glycolysis is used by the cytosolic enzyme glycerol-3-phosphate dehydrogenase [NAD(+)] to synthesize sn-glycerol 3-phosphate. Second, the mitochondrial outer membrane enzyme glycerol-3-phosphate acyltransferase esterifies an acyl-group to the sn-1 position of sn-glycerol 3-phosphate to form 1-acyl-sn-glycerol 3-phosphate (lysophosphatidic acid or LPA). The next three steps are localized to the endoplasmic reticulum membrane. The enzyme 1-acyl-sn-glycerol-3-phosphate acyltransferase converts LPA into phosphatidic acid (1,2-diacyl-sn-glycerol 3-phosphate) by esterifying an acyl-group to the sn-2 position of the glycerol backbone. Next, magnesium-dependent phosphatidate phosphatase catalyzes the conversion of phosphatidic acid into diacylglycerol. Last, the enzyme diacylglycerol O-acyltransferase synthesizes triacylglycerol from diacylglycerol and a fatty acyl-CoA.

## Proteins
Glycerol-3-phosphate dehydrogenase [NAD(+)], cytoplasmic (Gpd1, Q5I0F4)

## Metabolites
Coenzyme A; DG(22:0/18:2(9Z,12Z)/0:0); Dihydroxyacetone phosphate; Docosanoyl-CoA; Glycerol 3-phosphate; Hydrogen Ion; Linoleoyl-CoA; LysoPA(22:0/0:0); NAD; NADH; PA(22:0/18:2(9Z,12Z)); Phosphate; Stearidonoyl-CoA; TG(22:0/18:2(9Z,12Z)/18:4(6Z,9Z,12Z,15Z)); Water

## Reactions among these elements
1. Dihydroxyacetone phosphate + NADH => Glycerol 3-phosphate + NAD; catalyst: Glycerol-3-phosphate dehydrogenase [NAD(+)], cytoplasmic
2. Docosanoyl-CoA + Glycerol 3-phosphate => Coenzyme A + LysoPA(22:0/0:0); catalyst: Glycerol-3-phosphate acyltransferase (Gpat2)
3. LysoPA(22:0/0:0) + Linoleoyl-CoA => Coenzyme A + PA(22:0/18:2(9Z,12Z)); catalyst: 1-Acyl-sn-glycerol-3-phosphate acyltransferase
4. PA(22:0/18:2(9Z,12Z)) + Water => DG(22:0/18:2(9Z,12Z)/0:0) + Phosphate; catalyst: Phosphatidate phosphatase
5. DG(22:0/18:2(9Z,12Z)/0:0) + Stearidonoyl-CoA => TG(22:0/18:2(9Z,12Z)/18:4(6Z,9Z,12Z,15Z)) + Coenzyme A; catalyst: Diacylglycerol O-acyltransferase